DNA replication - Bacillus subtilis subsp. subtilis BAB-1
KEGG pathway bsy03030
Organism: Bacillus subtilis subsp. subtilis BAB-1 (Prokaryotes > Bacteria > Bacilli > Bacillus)
Derived from the reference map by orthology, which does not show that the pathway is active here.
Class: Genetic Information Processing > Replication and repair

A complex network of interacting proteins and enzymes is required for DNA replication. Generally, DNA replication follows a multistep enzymatic pathway. At the DNA replication fork, a DNA helicase (DnaB or MCM complex) precedes the DNA synthetic machinery and unwinds the duplex parental DNA in cooperation with the SSB or RPA. On the leading strand, replication occurs continuously in a 5 to 3 direction, whereas on the lagging strand, DNA replication occurs discontinuously by synthesis and joining of short Okazaki fragments. In prokaryotes, the leading strand replication apparatus consists of a DNA polymerase (pol III core), a sliding clamp (beta), and a clamp loader (gamma delta complex). The DNA primase (DnaG) is needed to form RNA primers. Normally, during replication of the lagging-strand DNA template, an RNA primer is removed either by an RNase H or by the 5 to 3 exonuclease activity of DNA pol I, and the DNA ligase joins the Okazaki fragments. In eukaryotes, three DNA polymerases (alpha, delta, and epsilon) have been identified. DNA primase forms a permanent complex with DNA polymerase alpha. PCNA and RFC function as a clamp and a clamp loader. FEN 1 and RNase H1 remove the RNA from the Okazaki fragments and DNA ligase I joins the DNA.

Genes:
  dnaE (I653_13965): DNA polymerase III DnaE [K02337; EC 2.7.7.7]
  polC (I653_08520): DNA polymerase III PolC [K03763; EC 2.7.7.7]
  I653_00095: DNA polymerase III subunits gamma and tau [K02343; EC 2.7.7.7]
  I653_00155: DNA polymerase III subunit delta' [K02341; EC 2.7.7.7]
  holA (I653_12300): DNA polymerase III subunit delta [K02340; EC 2.7.7.7]
  I653_00010: DNA polymerase III subunit beta [K02338; EC 2.7.7.7]
  I653_19870: replicative DNA helicase [K02314; EC 5.6.2.3]
  dnaG (I653_12120): DNA primase [K02316; EC 2.7.7.101]
  I653_20125: single-strand DNA-binding protein [K03111]
  I653_17725: hypothetical protein [K03111]
  I653_10445: hypothetical protein [K03469; EC 3.1.26.4]
  I653_10455: ribonuclease H [K03469; EC 3.1.26.4]
  rnhB (I653_08255): ribonuclease HII [K03470; EC 3.1.26.4]
  I653_13660: ribonuclease HIII [K03471; EC 3.1.26.4]
  I653_13895: DNA polymerase I [K02335; EC 2.7.7.7]
  ligA (I653_03305): NAD-dependent DNA ligase LigA [K01972; EC 6.5.1.2]
